One subsystem of AGORA2 Escherichia coli 2860050, a genome-scale metabolic model of Escherichia coli 2860050, version 2.01: 18 reactions and 32 genes.

1. 2-Hydroxybutyrate:NAD+ Oxidoreductase, EC 1.1.1.27
   2-Hydroxybutyrate + NAD+ ⇌ 2-Oxobutanoate + H+ + NADH  (cytosol)
   Genes: EC2860050_RS20315

2. 2-Oxobutanoate formate lyase, EC 2.3.1.54
   2-Oxobutanoate + CoA → Formate + Propanoyl-CoA  (cytosol)
   Genes: (EC2860050_RS04430 or EC2860050_RS22230 or EC2860050_RS17885) or EC2860050_RS17885

3. 2-Methylcitrate Synthase, EC 2.3.3.5
   H2O + Oxaloacetate + Propanoyl-CoA → 2-methylcitrate(3-) + CoA + H+  (cytosol)
   Genes: (EC2860050_RS01515 or WP_001285909.1) or EC2860050_RS22480

4. 2-methylcitrate dehydratase, EC 4.2.1.79
   2-methylcitrate(3-) → (Z)-but-2-ene-1,2,3-tricarboxylate + H2O  (cytosol)
   Genes: WP_001275861.1 or EC2860050_RS01520

5. 2-methylisocitrate dehydratase, EC 4.2.1.99
   (Z)-but-2-ene-1,2,3-tricarboxylate + H2O → (2S,3R)-3-hydroxybutane-1,2,3-tricarboxylate  (cytosol)

6. methylisocitrate lyase, EC 4.1.3.30
   (2S,3R)-3-hydroxybutane-1,2,3-tricarboxylate ⇌ Pyruvate + Succinate  (cytosol)
   Genes: EC2860050_RS01510 or WP_000052173.1

7. Malonyl CoA pyruvate carboxytransferase
   Malonyl-CoA + Pyruvate ⇌ Acetyl-CoA + Oxaloacetate  (cytosol)
   Genes: EC2860050_RS23890

8. S 2 Methyl 3 oxopropanoyl CoA pyruvate carboxyltransferase
   (S)-methylmalonyl-CoA(5-) + Pyruvate ⇌ Oxaloacetate + Propanoyl-CoA  (cytosol)
   Genes: EC2860050_RS23890

9. Propanoyl-CoA:acetyl-CoA C-acyltransferase
   choloyl-CoA(4-) + Propanoyl-CoA ⇌ 3alpha,7alpha,12alpha-trihydroxy-24-oxo-5beta-cholestan-26-oyl-CoA(4-) + CoA  (cytosol)
   Genes: WP_001355815.1 or EC2860050_RS11610

10. Phosphate acetyltransferase, EC 2.3.1.8
   phosphate + Propanoyl-CoA → CoA + Propanoyl phosphate  (cytosol)
   Genes: EC2860050_RS12975 or WP_000086722.1

11. Propionate kinase, EC 2.7.2.1
   ADP + Propanoyl phosphate ⇌ ATP + Propionate  (cytosol)
   Genes: (WP_000095707.1 or EC2860050_RS17890 or EC2860050_RS12970) or EC2860050_RS17890 or EC2860050_RS17890

12. Acetate Coenzyme A Ligase (ADP-Forming), EC 6.2.1.13
   ATP + CoA + Propionate → ADP + phosphate + Propanoyl-CoA  (cytosol)
   Genes: (WP_000010270.1 or EC2860050_RS01525) and (WP_001712194.1 or EC2860050_RS22800)

13. Acetyl Coenzyme A Synthase (Propionate), EC 6.2.1.17
   ATP + CoA + Propionate → AMP + Propanoyl-CoA + Diphosphate  (cytosol)
   Genes: EC2860050_RS01525 or WP_000010270.1

14. 3-Hydroxypropionate Dehydrogenase, EC 1.1.1.59
   3-hydroxypropionate + NAD+ ⇌ H+ + 3-oxopropanoate + NADH  (cytosol)
   Genes: EC2860050_RS08890

15. 3-Oxopropanoate:NADP+ oxidoreductase (decarboxylating, CoA-acetylating)
   CoA + 3-oxopropanoate + NADP+ ⇌ H+ + Malonyl-CoA + NADPH  (cytosol)
   Genes: EC2860050_RS19480 or WP_001711983.1 or WP_001397942.1

16. Acetoacetyl Coenzyme A:Acetate Coa-Transferase, EC 6.2.1.16
   Acetoacetate + ATP + CoA → Acetoacetyl-CoA + AMP + Diphosphate  (cytosol)
   Genes: unknown gene and (WP_001295492.1 or EC2860050_RS10420)

17. Methylmalonyl-CoA mutase, EC 5.4.99.2
   Succinyl-CoA ⇌ (R)-methylmalonyl-CoA(5-)  (cytosol)
   Genes: EC2860050_RS16370 or WP_000073243.1

18. methylmalonyl-CoA epimerase, EC 5.1.99.1
   (R)-methylmalonyl-CoA(5-) ⇌ (S)-methylmalonyl-CoA(5-)  (cytosol)
   Genes: WP_071607642.1

Subsystem: Propanoate metabolism